Phosphatidylethanolamine Biosynthesis PE(20:4(5Z,8Z,11Z,14Z)/20:4(5Z,8Z,11Z,14Z)) (SMP0015565, PW016437)

Organism: Homo sapiens
Category: Metabolite Pathway / Metabolic

Summary:
Phosphatidylethanolamines (PE) are a class of phospholipids that incorporate a phosphoric acid headgroup into a diacylglycerol backbone. They are the second most abundant phospholipid in eukaryotic cell membranes, and contrary to phosphatidylcholine, it is concentrated with phosphatidylserine in the cell membrane's inner leaflet. In Homo sapiens, there exist two phosphatidylethanolamine biosynthesis pathways. In the visualization, all enzymes that are dark green in colour are membrane-localized. The first pathway synthesizes phosphatidylethanolamine from ethanolamine via the Kennedy pathway. First, the cytosol-localized enzyme choline/ethanolamine kinase catalyzes the conversion of choline into phosphocholine. Second, choline-phosphate cytidylyltransferase, localized to the endoplasmic reticulum membrane, catalyzes the conversion of phosphocholine to CDP-choline. Last, choline/ethanolaminephosphotransferase catalyzes phosphatidylcholine biosynthesis from CDP-choline. It requires either magnesium or manganese ions as cofactors. Phosphatidylethanolamine is also synthesized from phosphatidylserine at the mitochondrial inner membrane by phosphatidylserine decarboxylase. Phosphatidylserine, itself, is synthesized using a base-exchange reaction with phosphatidylcholine. This reaction is catalyzed by phosphatidylserine synthase which is located in the endoplasmic reticulum membrane.

Reactions and transport:
1. L-Serine + PC(20:4(5Z,8Z,11Z,14Z)/20:4(5Z,8Z,11Z,14Z)) => PS(20:4(5Z,8Z,11Z,14Z)/20:4(5Z,8Z,11Z,14Z)) + Choline; catalysed by Phosphatidylserine synthase 1 (PTDSS1); EC 2.7.8.-
2. PS(20:4(5Z,8Z,11Z,14Z)/20:4(5Z,8Z,11Z,14Z)) => PE(20:4(5Z,8Z,11Z,14Z)/20:4(5Z,8Z,11Z,14Z)) + Carbon dioxide; catalysed by Phosphatidylserine decarboxylase proenzyme (PISD)
3. Ethanolamine + Adenosine triphosphate => Adenosine diphosphate + Hydrogen Ion + O-Phosphoethanolamine; catalysed by Choline kinase alpha (CHKA); EC 2.7.1.82
4. Cytidine triphosphate + O-Phosphoethanolamine => CDP-Ethanolamine + Pyrophosphate; catalysed by Ethanolamine-phosphate cytidylyltransferase (PCYT2); EC 2.7.7.14
5. CDP-Ethanolamine + DG(20:4(5Z,8Z,11Z,14Z)/20:4(5Z,8Z,11Z,14Z)/0:0) => Cytidine monophosphate + PE(20:4(5Z,8Z,11Z,14Z)/20:4(5Z,8Z,11Z,14Z)); catalysed by Choline/ethanolaminephosphotransferase 1 (CEPT1)

Linked pathways:
Phosphatidylcholine Biosynthesis via PC(20:4(5Z,8Z,11Z,14Z)/20:4(5Z,8Z,11Z,14Z))

Proteins:
Phosphatidylserine synthase 1 (PTDSS1, P48651); Phosphatidylserine decarboxylase proenzyme (PISD, Q9UG56); Ethanolamine-phosphate cytidylyltransferase (PCYT2, Q99447); Choline/ethanolaminephosphotransferase 1 (CEPT1, Q9Y6K0); Choline kinase alpha (CHKA, P35790)

Metabolites:
Adenosine diphosphate; Adenosine triphosphate; CDP-Ethanolamine; Carbon dioxide; Choline; Cytidine monophosphate; Cytidine triphosphate; DG(20:4(5Z,8Z,11Z,14Z)/20:4(5Z,8Z,11Z,14Z)/0:0); Ethanolamine; Hydrogen Ion; L-Serine; O-Phosphoethanolamine; PC(20:4(5Z,8Z,11Z,14Z)/20:4(5Z,8Z,11Z,14Z)); PE(20:4(5Z,8Z,11Z,14Z)/20:4(5Z,8Z,11Z,14Z)); PS(20:4(5Z,8Z,11Z,14Z)/20:4(5Z,8Z,11Z,14Z)); Pyrophosphate

References:
PMID 22791820, PMID 10893425, PMID 19915674, PMID 1618328, PMID 16554811, PMID 15489334, PMID 9083101, PMID 14702039